# Lipopolysaccharide biosynthesis - Janthinobacterium sp. B9-8
KEGG pathway jab00540
Organism: Janthinobacterium sp. B9-8 (Prokaryotes > Bacteria > Betaproteobacteria > Janthinobacterium)
Derived from the reference map by orthology, which does not show that the pathway is active here.
Class: Metabolism > Glycan biosynthesis and metabolism

## KDO2-lipid A biosynthesis, Raetz pathway, LpxL-LpxM type (module M00060, partly present)
Step 1: UDP-N-acetyl-alpha-D-glucosamine => UDP-3-O-(3-hydroxytetradecanoyl)-N-acetylglucosamine. (3R)-3-Hydroxytetradecanoyl-[acyl-carrier protein] + UDP-N-acetyl-alpha-D-glucosamine <=> Acyl-carrier protein + UDP-3-O-(3-hydroxytetradecanoyl)-N-acetylglucosamine (R04567, EC 2.3.1.129). Catalysed by UDP-N-acetylglucosamine acyltransferase: VN23_05970.
Step 2: UDP-3-O-(3-hydroxytetradecanoyl)-N-acetylglucosamine => UDP-3-O-(3-hydroxytetradecanoyl)-D-glucosamine. UDP-3-O-(3-hydroxytetradecanoyl)-N-acetylglucosamine + H2O <=> UDP-3-O-(3-hydroxytetradecanoyl)-D-glucosamine + Acetate (R04587, EC 3.5.1.108). Catalysed by UDP-3-O-[3-hydroxymyristoyl] N-acetylglucosamine deacetylase: VN23_16245.
Step 3: UDP-3-O-(3-hydroxytetradecanoyl)-D-glucosamine => UDP-2,3-bis(3-hydroxytetradecanoyl)glucosamine. UDP-3-O-(3-hydroxytetradecanoyl)-D-glucosamine + (3R)-3-Hydroxytetradecanoyl-[acyl-carrier protein] <=> UDP-2,3-bis(3-hydroxytetradecanoyl)glucosamine + Acyl-carrier protein (R04550, EC 2.3.1.191). Catalysed by UDP-3-O-[3-hydroxymyristoyl] glucosamine N-acyltransferase: VN23_05960.
Step 4: UDP-2,3-bis(3-hydroxytetradecanoyl)glucosamine => Lipid X. UDP-2,3-bis(3-hydroxytetradecanoyl)glucosamine + H2O <=> UMP + Lipid X (R04549, EC 3.6.1.54). Catalysed by UDP-2,3-diacylglucosamine hydrolase: VN23_14450.
Step 5: UDP-2,3-bis(3-hydroxytetradecanoyl)glucosamine + Lipid X => Lipid A disaccharide. UDP-2,3-bis(3-hydroxytetradecanoyl)glucosamine + Lipid X <=> UDP + Lipid A disaccharide (R04606, EC 2.4.1.182). Catalysed by lipid-A-disaccharide synthase: VN23_05975.
Step 6: Lipid A disaccharide => 2,3,2'3'-Tetrakis(3-hydroxytetradecanoyl)-D-glucosaminyl-1,6-beta-D-glucosamine 1,4'-bisphosphate. ATP + Lipid A disaccharide <=> ADP + 2,3,2'3'-Tetrakis(3-hydroxytetradecanoyl)-D-glucosaminyl-1,6-beta-D-glucosamine 1,4'-bisphosphate (R04657, EC 2.7.1.130). Catalysed by tetraacyldisaccharide 4'-kinase: VN23_10280.
Step 7: 2,3,2'3'-Tetrakis(3-hydroxytetradecanoyl)-D-glucosaminyl-1,6-beta-D-glucosamine 1,4'-bisphosphate => 3-Deoxy-D-manno-octulosonyl-lipid IV(A). 2,3,2'3'-Tetrakis(3-hydroxytetradecanoyl)-D-glucosaminyl-1,6-beta-D-glucosamine 1,4'-bisphosphate + CMP-3-deoxy-D-manno-octulosonate <=> 3-Deoxy-D-manno-octulosonyl-lipid IV(A) + CMP (R04658, EC 2.4.99.12). Catalysed by 3-deoxy-D-manno-octulosonic-acid transferase: VN23_17795.
Step 8: 3-Deoxy-D-manno-octulosonyl-lipid IV(A) => KDO2-lipid IVA. 3-Deoxy-D-manno-octulosonyl-lipid IV(A) + CMP-3-deoxy-D-manno-octulosonate <=> KDO2-lipid IVA + CMP (R05074, EC 2.4.99.13). Catalysed by 3-deoxy-D-manno-octulosonic-acid transferase: VN23_17795.
Step 9: KDO2-lipid IVA => Lauroyl-KDO2-lipid IV(A). Dodecanoyl-[acyl-carrier protein] + KDO2-lipid IVA <=> Lauroyl-KDO2-lipid IV(A) + Acyl-carrier protein (R05146, EC 2.3.1.241). Catalysed by Kdo2-lipid IVA lauroyltransferase/acyltransferase: VN23_19940, VN23_19945.
Step 10: Lauroyl-KDO2-lipid IV(A) => KDO2-lipid A. Reaction R05075. No gene is listed for this step.

## Further reactions
- Lipid IVB => Deacyl-lipid IVB. Lipid IVB + H2O <=> Deacyl-lipid IVB + (R)-3-Hydroxymyristic acid (R12198, EC 3.1.1.-). Catalysed by lipid A 3-O-deacylase: VN23_14175.
- 2,3,2'3'-Tetrakis(3-hydroxytetradecanoyl)-D-glucosaminyl-1,6-beta-D-glucosamine 1,4'-bisphosphate => Deacyl-lipid IVA. 2,3,2'3'-Tetrakis(3-hydroxytetradecanoyl)-D-glucosaminyl-1,6-beta-D-glucosamine 1,4'-bisphosphate + H2O <=> Deacyl-lipid IVA + (R)-3-Hydroxymyristic acid (R12199, EC 3.1.1.-). Catalysed by lipid A 3-O-deacylase: VN23_14175.
- D-Arabinose 5-phosphate => 3-Deoxy-D-manno-octulosonate 8-phosphate. 3-Deoxy-D-manno-octulosonate 8-phosphate + Orthophosphate <=> Phosphoenolpyruvate + D-Arabinose 5-phosphate + H2O (R03254, EC 2.5.1.55). Catalysed by 2-dehydro-3-deoxyphosphooctonate aldolase (KDO 8-P synthase): VN23_06650, VN23_18060.
- 3-Deoxy-D-manno-octulosonate 8-phosphate => 3-Deoxy-D-manno-octulosonate. 3-Deoxy-D-manno-octulosonate 8-phosphate + H2O <=> 3-Deoxy-D-manno-octulosonate + Orthophosphate (R03350, EC 3.1.3.45). Catalysed by 3-deoxy-D-manno-octulosonate 8-phosphate phosphatase (KDO 8-P phosphatase): VN23_18695, VN23_18050.
- 3-Deoxy-D-manno-octulosonate => CMP-3-deoxy-D-manno-octulosonate. CTP + 3-Deoxy-D-manno-octulosonate <=> Diphosphate + CMP-3-deoxy-D-manno-octulosonate (R03351, EC 2.7.7.38). Catalysed by 3-deoxy-manno-octulosonate cytidylyltransferase (CMP-KDO synthetase): VN23_10270.
- Sedoheptulose 7-phosphate <=> D-glycero-beta-D-manno-Heptose 7-phosphate (R05645, EC 5.3.1.28). Catalysed by D-sedoheptulose 7-phosphate isomerase: VN23_15150.
- D-glycero-beta-D-manno-Heptose 7-phosphate => D-glycero-beta-D-manno-Heptose 1,7-bisphosphate. ATP + D-glycero-beta-D-manno-Heptose 7-phosphate <=> ADP + D-glycero-beta-D-manno-Heptose 1,7-bisphosphate (R05646, EC 2.7.1.167). Catalysed by D-glycero-beta-D-manno-heptose-7-phosphate kinase: VN23_06105.
- D-glycero-beta-D-manno-Heptose 1,7-bisphosphate => D-glycero-beta-D-manno-Heptose 1-phosphate. D-glycero-beta-D-manno-Heptose 1,7-bisphosphate + H2O <=> D-glycero-beta-D-manno-Heptose 1-phosphate + Orthophosphate (R05647, EC 3.1.3.82). Catalysed by D-glycero-D-manno-heptose 1,7-bisphosphate phosphatase: VN23_19190.
- D-glycero-beta-D-manno-Heptose 1-phosphate => ADP-D-glycero-beta-D-manno-heptose. ATP + D-glycero-beta-D-manno-Heptose 1-phosphate <=> Diphosphate + ADP-D-glycero-beta-D-manno-heptose (R05644, EC 2.7.7.70). Catalysed by D-glycero-beta-D-manno-heptose 1-phosphate adenylyltransferase: VN23_20570.
- ADP-D-glycero-beta-D-manno-heptose <=> ADP-L-glycero-beta-D-manno-heptose (R05176, EC 5.1.3.20). Catalysed by ADP-L-glycero-D-manno-heptose 6-epimerase: VN23_06035.
- Sedoheptulose 7-phosphate <=> D-glycero-alpha-D-manno-Heptose 7-phosphate (R09769, EC 5.3.1.28). Catalysed by D-sedoheptulose 7-phosphate isomerase: VN23_15150.
- D-glycero-alpha-D-manno-Heptose 1,7-bisphosphate => D-glycero-alpha-D-manno-Heptose 1-phosphate. D-glycero-alpha-D-manno-Heptose 1,7-bisphosphate + H2O <=> D-glycero-alpha-D-manno-Heptose 1-phosphate + Orthophosphate (R09771, EC 3.1.3.83). Catalysed by D-glycero-D-manno-heptose 1,7-bisphosphate phosphatase: VN23_19190.
- Octadecanoyl-[acyl-carrier protein] + H. pylori KDO2-lipid IVA <=> Stearoyl-KDO2-lipid IVA + Acyl-carrier protein (R12193, EC 2.3.1.-). Catalysed by Kdo2-lipid IVA lauroyltransferase/acyltransferase: VN23_19940, VN23_19945.
- D-Arabinose 5-phosphate <=> D-Ribulose 5-phosphate (R01530, EC 5.3.1.13). Catalysed by arabinose-5-phosphate isomerase: VN23_18690, VN23_18045.
- 3-Deoxy-D-manno-octulosonyl-lipid IV(A) + CMP-3-deoxy-D-manno-octulosonate <=> Di[3-deoxy-D-manno-octulosonyl]-lipid IV(A) + CMP (R06285, EC 2.4.99.13). Catalysed by 3-deoxy-D-manno-octulosonic-acid transferase: VN23_17795.

## Other genes on the map
- VN23_17790: ADP-heptose--LPS heptosyltransferase [K02841; EC 2.4.99.23]
- VN23_10805: ADP-heptose--LPS heptosyltransferase [K02843; EC 2.4.99.24]
- VN23_17555: hypothetical protein [K02847; EC 2.4.99.26]
